Streptomycin biosynthesis in Rickettsia rickettsii str. Hlp#2
Subsystem of Path2Models BMID000000141753, a genome-scale metabolic model of Rickettsia rickettsii str. Hlp#2. It holds 2 reactions and 2 genes.
The model assigns no subsystems; reactions are grouped by the KEGG pathway of their KEGG reaction, so a group may be only a fragment of its pathway. Arrows are two-way because the pipeline did not curate directions.

1. 1D-myo-Inositol 3-phosphate phosphohydrolase (MNXR3546_i), EC 3.1.3.25
   H2O + 1D-myo-inositol 3-phosphate(2-) ⇌ myo-inositol + phosphate  (intracellular)
   Genes: RPK_01805
   KEGG R01187

2. dTDP-6-deoxy-L-talose:NADP+ 4-oxidoreductase (MNXR19172_i), EC 1.1.1.133, 1.1.1.134
   H(+) + dTDP-4-dehydro-6-deoxy-L-mannose(2-) + NADPH ⇌ NADP(+) + dTDP-6-deoxy-beta-L-mannose  (intracellular)
   Genes: RPK_03880
   KEGG R02776, R02777